EMBL GEMs Bacillus megaterium MSP20 1: Nucleotides and nucleic acids
Organism: Bacillus megaterium MSP20 1
9 reactions and 7 genes.
The model file names no subsystems; reactions are grouped by the subsystem or pathway that their identifiers have in BiGG, VMH, KEGG or MetaCyc, so a group may be only a fragment of its pathway.

1. Deoxycytidine kinase (ADADir), EC 2.7.1.145, 2.7.1.213, 2.7.1.74
   ATP + Deoxycytidine → ADP + DCMP + H+  (cytosol)
   Genes: WP_026679913.1

2. Deoxyinosine kinase (DINSK)
   ATP + Deoxyinosine → ADP + DIMP  (cytosol)
   Genes: WP_034678421.1

3. NAD kinase  GTP (NADK1), EC 2.7.1.23
   GTP + NAD+ → GDP + H+ + NADP+  (cytosol)
   Genes: WP_080668650.1

4. NAD kinase  dATP (NADK2), EC 2.7.1.23
   DATP + NAD+ → DADP + H+ + NADP+  (cytosol)
   Genes: WP_080668650.1

5. NAD kinase  dGTP (NADK3), EC 2.7.1.23
   DGTP + NAD+ → DGDP + H+ + NADP+  (cytosol)
   Genes: WP_080668650.1

6. NAD kinase  dCTP (NADK4), EC 2.7.1.23
   DCTP + NAD+ → DCDP + H+ + NADP+  (cytosol)
   Genes: WP_080668650.1

7. NAD kinase  dTTP (NADK5), EC 2.7.1.23
   DTTP + NAD+ → DTDP + H+ + NADP+  (cytosol)
   Genes: WP_080668650.1

8. Phosphoribosylformylglycinamidine synthase (PRFGS_1), EC 6.3.5.3
   ATP + N2-Formyl-N1-(5-phospho-D-ribosyl)glycinamide + L-Glutamine + H2O → ADP + 2-(Formamido)-N1-(5-phospho-D-ribosyl)acetamidine + L-Glutamate + 2 H+ + Phosphate  (cytosol)
   Genes: WP_026682849.1 and WP_026682850.1 and WP_026682851.1

9. Phosphoribosylaminoimidazole synthetase (PRAIS_1), EC 6.3.3.1
   ATP + 2-(Formamido)-N1-(5-phospho-D-ribosyl)acetamidine → ADP + 5-amino-1-(5-phospho-D-ribosyl)imidazole + H+ + Phosphate  (cytosol)
   Genes: WP_026682847.1